One subsystem of Generic genome-scale metabolic model of Homo sapiens (lalith747/se23ucab012-imat-metabolic-pipeline), a genome-scale metabolic model of Homo sapiens: 68 reactions and 9 genes.

1. Propanoyl-CoA hydrolase, EC 3.1.2.2
   H2O + propanoyl-CoA → CoA + H+ + propanoate  (cytosol)
   Genes: ACOT7
   Evidence: PMID 11013297, 11013297

2. Lauroyl-CoA hydrolase, EC 3.1.2.2
   H2O + lauroyl-CoA → CoA + H+ + lauric acid  (cytosol)
   Genes: ACOT1 or ACOT7 or BAAT or ACOT13

3. Tridecanoyl-CoA hydrolase, EC 3.1.2.2
   H2O + tridecanoyl-CoA → CoA + H+ + tridecylic acid  (cytosol)
   Genes: ACOT1 or ACOT7 or BAAT or ACOT13

4. Myristoyl-CoA hydrolase, EC 3.1.2.2
   H2O + myristoyl-CoA → CoA + H+ + myristic acid  (cytosol)
   Genes: ACOT1 or ACOT7 or BAAT or ACOT13 or THEM4

5. (9E)-tetradecenoyl-CoA hydrolase, EC 3.1.2.2
   (9E)-tetradecenoyl-CoA + H2O → (9E)-tetradecenoic acid + CoA + H+  (cytosol)
   Genes: ACOT1 or ACOT7 or BAAT or ACOT13 or THEM4

6. (7Z)-tetradecenoyl-CoA hydrolase, EC 3.1.2.2
   (7Z)-tetradecenoyl-CoA + H2O → (7Z)-tetradecenoic acid + CoA + H+  (cytosol)
   Genes: ACOT1 or ACOT7 or BAAT or ACOT13 or THEM4

7. 5-tetradecenoyl-CoA hydrolase, EC 3.1.2.2
   5-tetradecenoyl-CoA + H2O → CoA + H+ + physeteric acid  (cytosol)
   Genes: ACOT1 or ACOT7 or BAAT or THEM4

8. Pentadecanoyl-CoA hydrolase, EC 3.1.2.2
   H2O + pentadecanoyl-CoA → CoA + H+ + pentadecylic acid  (cytosol)
   Genes: ACOT1 or ACOT7 or BAAT or ACOT13 or THEM4

9. Palmitoyl-CoA hydrolase, EC 3.1.2.2
   H2O + palmitoyl-CoA → CoA + H+ + palmitate  (cytosol)
   Genes: ACOT1 or ACOT7 or BAAT or ACOT13 or THEM4

10. Palmitoleoyl-CoA hydrolase, EC 3.1.2.2
   H2O + palmitoleoyl-CoA → CoA + H+ + palmitolate  (cytosol)
   Genes: ACOT1 or ACOT7 or BAAT or ACOT13 or THEM4

11. 7-hexadecenoyl-CoA hydrolase, EC 3.1.2.2
   7-hexadecenoyl-CoA + H2O → 7-palmitoleic acid + CoA + H+  (cytosol)
   Genes: ACOT1 or ACOT7 or BAAT or ACOT13 or THEM4

12. Heptadecanoyl-CoA hydrolase, EC 3.1.2.2
   H2O + heptadecanoyl-CoA → CoA + H+ + margaric acid  (cytosol)
   Genes: ACOT1 or ACOT7 or BAAT or ACOT13 or THEM4

13. (10Z)-heptadecenoyl-CoA hydrolase, EC 3.1.2.2
   (10Z)-heptadecenoyl-CoA + H2O → (10Z)-heptadecenoic acid + CoA + H+  (cytosol)
   Genes: ACOT1 or ACOT7 or BAAT or THEM4

14. 9-heptadecenoyl-CoA hydrolase, EC 3.1.2.2
   9-heptadecenoyl-CoA + H2O → 9-heptadecylenic acid + CoA + H+  (cytosol)
   Genes: ACOT1 or ACOT7 or BAAT or ACOT13 or THEM4

15. Stearoyl-CoA hydrolase, EC 3.1.2.2
   H2O + stearoyl-CoA → CoA + H+ + stearate  (cytosol)
   Genes: ACOT1 or ACOT7 or BAAT or ACOT13 or THEM4
   Evidence: PMID 10092594, 9153233, 16103133, 16940157, 16103133, 16940157, 10578051, 16103133, 16940157, 16103133, 16940157, 16103133, 16940157, 16940157

16. (13Z)-octadecenoyl-CoA hydrolase, EC 3.1.2.2
   (13Z)-octadecenoyl-CoA + H2O → (13Z)-octadecenoic acid + CoA + H+  (cytosol)
   Genes: ACOT1 or ACOT7 or BAAT or ACOT13 or THEM4

17. Cis-vaccenoyl-CoA hydrolase, EC 3.1.2.2
   cis-vaccenoyl-CoA + H2O → cis-vaccenic acid + CoA + H+  (cytosol)
   Genes: ACOT1 or ACOT7 or BAAT or ACOT13 or THEM4

18. Oleoyl-CoA hydrolase, EC 3.1.2.2
   H2O + oleoyl-CoA → CoA + H+ + oleate  (cytosol)
   Genes: ACOT1 or ACOT7 or BAAT or ACOT13 or THEM4

19. (9E)-octadecenoyl-CoA hydrolase, EC 3.1.2.2
   (9E)-octadecenoyl-CoA + H2O → CoA + elaidate + H+  (cytosol)
   Genes: ACOT1 or ACOT7 or BAAT or ACOT13 or THEM4

20. (7Z)-octadecenoyl-CoA hydrolase, EC 3.1.2.2
   (7Z)-octadecenoyl-CoA + H2O → (7Z)-octadecenoic acid + CoA + H+  (cytosol)
   Genes: ACOT1 or ACOT7 or BAAT or ACOT13 or THEM4

21. (6Z,9Z)-octadecadienoyl-CoA hydrolase, EC 3.1.2.2
   (6Z,9Z)-octadecadienoyl-CoA + H2O → (6Z,9Z)-octadecadienoic acid + CoA + H+  (cytosol)
   Genes: ACOT1 or ACOT7 or BAAT or ACOT13 or THEM4

22. Nonadecanoyl-CoA hydrolase, EC 3.1.2.2
   H2O + nonadecanoyl-CoA → CoA + H+ + nonadecylic acid  (cytosol)
   Genes: ACOT1 or BAAT or ACOT6

23. Eicosanoyl-CoA hydrolase, EC 3.1.2.2
   eicosanoyl-CoA + H2O → CoA + eicosanoate + H+  (cytosol)
   Genes: ACOT1 or BAAT or ACOT6
   Evidence: PMID 10092594, 9153233, 16103133, 16940157, 16103133, 16940157, 10578051, 16103133, 16940157, 16103133, 16940157, 16103133, 16940157, 16940157

24. (13Z)-eicosenoyl-CoA hydrolase, EC 3.1.2.2
   (13Z)-eicosenoyl-CoA + H2O → (13Z)-eicosenoic acid + CoA + H+  (cytosol)
   Genes: ACOT1 or BAAT or ACOT6

25. (11Z)-eicosenoyl-CoA hydrolase, EC 3.1.2.2
   (11Z)-eicosenoyl-CoA + H2O → cis-gondoic acid + CoA + H+  (cytosol)
   Genes: ACOT1 or BAAT or ACOT6

26. 9-eicosenoyl-CoA hydrolase, EC 3.1.2.2
   9-eicosenoyl-CoA + H2O → 9-eicosenoic acid + CoA + H+  (cytosol)
   Genes: ACOT1 or BAAT or ACOT6

27. (8Z,11Z)-eicosadienoyl-CoA hydrolase, EC 3.1.2.2
   (8Z,11Z)-eicosadienoyl-CoA + H2O → 8,11-eicosadienoic acid + CoA + H+  (cytosol)
   Genes: ACOT1 or BAAT or ACOT6

28. (5Z,8Z,11Z)-eicosatrienoyl-CoA hydrolase, EC 3.1.2.2
   (5Z,8Z,11Z)-eicosatrienoyl-CoA + H2O → CoA + H+ + mead acid  (cytosol)
   Genes: ACOT1 or BAAT or ACOT6

29. Heneicosanoyl-CoA hydrolase, EC 3.1.2.2
   H2O + heneicosanoyl-CoA → CoA + H+ + heneicosanoic acid  (cytosol)
   Genes: BAAT or ACOT6

30. Docosanoyl-CoA hydrolase, EC 3.1.2.2
   docosanoyl-CoA + H2O → behenic acid + CoA + H+  (cytosol)
   Genes: BAAT or ACOT6
   Evidence: PMID 10092594, 9153233, 16103133, 16940157, 16103133, 16940157, 10578051, 16103133, 16940157, 16103133, 16940157, 16103133, 16940157, 16940157

31. (13Z)-docosenoyl-CoA hydrolase, EC 3.1.2.2
   (13Z)-docosenoyl-CoA + H2O → cis-erucic acid + CoA + H+  (cytosol)
   Genes: BAAT or ACOT6

32. (11Z)-docosenoyl-CoA hydrolase, EC 3.1.2.2
   (11Z)-docosenoyl-CoA + H2O → cis-cetoleic acid + CoA + H+  (cytosol)
   Genes: BAAT or THEM4

33. Tricosanoyl-CoA hydrolase, EC 3.1.2.2
   H2O + tricosanoyl-CoA → CoA + H+ + tricosanoic acid  (cytosol)
   Genes: BAAT or ACOT6

34. Tetracosenoyl-CoA hydrolase, EC 3.1.2.2
   H2O + tetracosanoyl-CoA → CoA + H+ + lignocerate  (cytosol)
   Genes: BAAT or THEM4
   Evidence: PMID 10092594, 9153233, 16103133, 16940157, 16103133, 16940157, 10578051, 16103133, 16940157, 16103133, 16940157, 16103133, 16940157, 16940157

35. (15Z)-tetracosenoyl-CoA hydrolase, EC 3.1.2.2
   (15Z)-tetracosenoyl-CoA + H2O → CoA + H+ + nervonic acid  (cytosol)
   Genes: BAAT or ACOT6

36. Hexacosanoyl-CoA hydrolase, EC 3.1.2.2
   H2O + hexacosanoyl-CoA → cerotic acid + CoA + H+  (cytosol)
   Genes: BAAT or ACOT6

37. Hexacosenoyl-CoA hydrolase, EC 3.1.2.2
   H2O + hexacosenoyl-CoA → CoA + H+ + ximenic acid  (cytosol)
   Genes: BAAT or ACOT6

38. Linolenoyl-CoA hydrolase, EC 3.1.2.2
   H2O + linolenoyl-CoA → CoA + H+ + linolenate  (cytosol)
   Genes: ACOT1 or ACOT7 or BAAT

39. (6Z,9Z,12Z,15Z)-octadecatetraenoyl-CoA hydrolase, EC 3.1.2.2
   (6Z,9Z,12Z,15Z)-octadecatetraenoyl-CoA + H2O → CoA + H+ + stearidonic acid  (cytosol)
   Genes: ACOT1 or ACOT7 or BAAT or THEM4

40. (8Z,11Z,14Z,17Z)-eicosatetraenoyl-CoA hydrolase, EC 3.1.2.2
   (8Z,11Z,14Z,17Z)-eicosatetraenoyl-CoA + H2O → CoA + H+ + omega-3-arachidonic acid  (cytosol)
   Genes: ACOT1 or BAAT or ACOT6

41. (5Z,8Z,11Z,14Z,17Z)-eicosapentaenoyl-CoA hydrolase, EC 3.1.2.2
   (5Z,8Z,11Z,14Z,17Z)-eicosapentaenoyl-CoA + H2O → CoA + EPA + H+  (cytosol)
   Genes: ACOT1 or BAAT or ACOT6

42. (7Z,10Z,13Z,16Z,19Z)-docosapentaenoyl-CoA hydrolase, EC 3.1.2.2
   (7Z,10Z,13Z,16Z,19Z)-docosapentaenoyl-CoA + H2O → CoA + DPA + H+  (cytosol)
   Genes: BAAT or ACOT6

43. (9Z,12Z,15Z,18Z,21Z)-tetracosapentaenoyl-CoA hydrolase, EC 3.1.2.2
   (9Z,12Z,15Z,18Z,21Z)-tetracosapentaenoyl-CoA + H2O → (9Z,12Z,15Z,18Z,21Z)-TPA + CoA + H+  (cytosol)
   Genes: BAAT or ACOT6

44. (6Z,9Z,12Z,15Z,18Z,21Z)-tetracosahexaenoyl-CoA hydrolase, EC 3.1.2.2
   (6Z,9Z,12Z,15Z,18Z,21Z)-tetracosahexaenoyl-CoA + H2O → (6Z,9Z,12Z,15Z,18Z,21Z)-THA + CoA + H+  (cytosol)
   Genes: BAAT or ACOT6

45. (4Z,7Z,10Z,13Z,16Z,19Z)-docosahexaenoyl-CoA hydrolase, EC 3.1.2.2
   (4Z,7Z,10Z,13Z,16Z,19Z)-docosahexaenoyl-CoA + H2O → CoA + DHA + H+  (cytosol)
   Genes: BAAT or ACOT6

46. (11Z,14Z,17Z)-eicosatrienoyl-CoA hydrolase, EC 3.1.2.2
   (11Z,14Z,17Z)-eicosatrienoyl-CoA + H2O → (11Z,14Z,17Z)-eicosatrienoic acid + CoA + H+  (cytosol)
   Genes: ACOT1 or ACOT7 or BAAT

47. 13,16,19-docosatrienoyl-CoA hydrolase, EC 3.1.2.2
   13,16,19-docosatrienoyl-CoA + H2O → 13,16,19-docosatrienoic acid + CoA + H+  (cytosol)
   Genes: BAAT or ACOT6

48. 10,13,16,19-docosatetraenoyl-CoA hydrolase, EC 3.1.2.2
   10,13,16,19-docosatetraenoyl-CoA + H2O → 10,13,16,19-docosatetraenoic acid + CoA + H+  (cytosol)
   Genes: BAAT or ACOT6

49. 12,15,18,21-tetracosatetraenoyl-CoA hydrolase, EC 3.1.2.2
   12,15,18,21-tetracosatetraenoyl-CoA + H2O → 12,15,18,21-tetracosatetraenoic acid + CoA + H+  (cytosol)
   Genes: BAAT or ACOT6

50. Linoleoyl-CoA hydrolase, EC 3.1.2.2
   H2O + linoleoyl-CoA → CoA + H+ + linoleate  (cytosol)
   Genes: ACOT1 or ACOT7 or BAAT or ACOT13 or THEM4

51. Gamma-linolenoyl-CoA hydrolase, EC 3.1.2.2
   gamma-linolenoyl-CoA + H2O → CoA + gamma-linolenate + H+  (cytosol)
   Genes: ACOT1 or ACOT7 or BAAT or ACOT13 or THEM4

52. Dihomo-gamma-linolenoyl-CoA hydrolase, EC 3.1.2.2
   dihomo-gamma-linolenoyl-CoA + H2O → CoA + dihomo-gamma-linolenate + H+  (cytosol)
   Genes: ACOT1 or ACOT7 or BAAT or ACOT13 or THEM4

53. Arachidonyl-CoA hydrolase, EC 3.1.2.2
   arachidonoyl-CoA + H2O → arachidonate + CoA + H+  (cytosol)
   Genes: ACOT1 or ACOT7 or BAAT or ACOT13 or THEM4

54. (7Z,10Z,13Z,16Z)-docosatetraenoyl-CoA hydrolase, EC 3.1.2.2
   (7Z,10Z,13Z,16Z)-docosatetraenoyl-CoA + H2O → adrenic acid + CoA + H+  (cytosol)
   Genes: BAAT or ACOT6

55. (9Z,12Z,15Z,18Z)-tetracosatetraenoyl-CoA hydrolase, EC 3.1.2.2
   (9Z,12Z,15Z,18Z)-tetracosatetraenoyl-CoA + H2O → (9Z,12Z,15Z,18Z)-TTA + CoA + H+  (cytosol)
   Genes: BAAT or ACOT6

56. (6Z,9Z,12Z,15Z,18Z)-tetracosapentaenoyl-CoA hydrolase, EC 3.1.2.2
   (6Z,9Z,12Z,15Z,18Z)-tetracosapentaenoyl-CoA + H2O → (6Z,9Z,12Z,15Z,18Z)-TPA + CoA + H+  (cytosol)
   Genes: BAAT or ACOT6

57. (4Z,7Z,10Z,13Z,16Z)-docosapentaenoyl-CoA hydrolase, EC 3.1.2.2
   (4Z,7Z,10Z,13Z,16Z)-docosapentaenoyl-CoA + H2O → (4Z,7Z,10Z,13Z,16Z)-DPA + CoA + H+  (cytosol)
   Genes: BAAT or THEM4

58. (11Z,14Z)-eicosadienoyl-CoA hydrolase, EC 3.1.2.2
   (11Z,14Z)-eicosadienoyl-CoA + H2O → (11Z,14Z)-eicosadienoic acid + CoA + H+  (cytosol)
   Genes: ACOT1 or BAAT or ACOT6

59. (13Z,16Z)-docosadienoyl-CoA hydrolase, EC 3.1.2.2
   (13Z,16Z)-docosadienoyl-CoA + H2O → (13Z,16Z)-docosadienoic acid + CoA + H+  (cytosol)
   Genes: BAAT or ACOT6

60. 10,13,16-docosatrienoyl-CoA hydrolase, EC 3.1.2.2
   10,13,16-docosatrienoyl-CoA + H2O → (10Z,13Z,16Z)-docosatrienoic acid + CoA + H+  (cytosol)
   Genes: BAAT or THEM4

61. Propanoyl-CoA hydrolase (peroxisomal), EC 3.1.2.2
   H2O + propanoyl-CoA → CoA + H+ + propanoate  (peroxisome)
   Genes: ACOT8
   Evidence: PMID 11013297, 11013297

62. Acetyl-CoA hydrolase (peroxisomal), EC 3.1.2.27
   acetyl-CoA + H2O → acetate + CoA + H+  (peroxisome)
   Genes: ACOT8 or ACOT4
   Evidence: PMID 10092594, 16756494

63. Formyl-CoA hydrolase
   formyl-CoA + H2O → CoA + formate + H+  (peroxisome)
   Evidence: PMID 9166898

64. Formyl-CoA hydrolase
   formyl-CoA + H2O → CoA + formate + H+  (cytosol)
   Evidence: PMID 9166898

65. Butyryl-CoA hydrolase, EC 3.1.2.2
   butyryl-CoA + H2O → butyrate + CoA + H+  (cytosol)
   Genes: ACOT12

66. Octanoyl-CoA hydrolase, EC 3.1.2.2
   H2O + octanoyl-CoA → CoA + H+ + octanoic acid  (cytosol)
   Genes: ACOT7

67. Decanoyl-CoA hydrolase, EC 3.1.2.2
   decanoyl-CoA + H2O → CoA + decanoic acid + H+  (cytosol)
   Genes: ACOT7

68. Undecanoyl-CoA hydrolase, EC 3.1.2.2
   H2O + undecanoyl-CoA → CoA + H+ + undecylic acid  (cytosol)
   Genes: ACOT7

Genes: ACOT7, ACOT1, BAAT, ACOT13, THEM4, ACOT6, ACOT8, ACOT4, ACOT12

Subsystem: Acyl-CoA hydrolysis